Pathway: Histidine metabolism - Natrarchaeobaculum sulfurireducens AArc1
KEGG pathway nan00340
Organism: Natrarchaeobaculum sulfurireducens AArc1 (Prokaryotes > Archaea > Methanobacteriota > Natrarchaeobaculum)
Genes are placed on KEGG's reference pathway by orthology. The organism may not use every step.
Class: Metabolism > Amino acid metabolism

Histidine biosynthesis, PRPP => histidine (module M00026, complete in this genome):
1) 5-Phospho-alpha-D-ribose 1-diphosphate <=> 1-(5-Phospho-D-ribosyl)-ATP. 1-(5-Phospho-D-ribosyl)-ATP + Diphosphate <=> ATP + 5-Phospho-alpha-D-ribose 1-diphosphate (R01071, EC 2.4.2.17). Catalysed by ATP phosphoribosyltransferase: AArc1_0174.
2) 1-(5-Phospho-D-ribosyl)-ATP => Phosphoribosyl-AMP. 1-(5-Phospho-D-ribosyl)-ATP + H2O <=> Phosphoribosyl-AMP + Diphosphate (R04035, EC 3.6.1.31). Catalysed by phosphoribosyl-ATP pyrophosphohydrolase: AArc1_0211.
3) Phosphoribosyl-AMP => 5-(5-Phospho-D-ribosylaminoformimino)-1-(5-phosphoribosyl)-imidazole-4-carboxamide. Phosphoribosyl-AMP + H2O <=> 5-(5-Phospho-D-ribosylaminoformimino)-1-(5-phosphoribosyl)-imidazole-4-carboxamide (R04037, EC 3.5.4.19). Catalysed by phosphoribosyl-AMP cyclohydrolase: AArc1_0375.
4) 5-(5-Phospho-D-ribosylaminoformimino)-1-(5-phosphoribosyl)-imidazole-4-carboxamide <=> N-(5'-Phospho-D-1'-ribulosylformimino)-5-amino-1-(5''-phospho-D-ribosyl)-4-imidazolecarboxamide (R04640, EC 5.3.1.16). Catalysed by phosphoribosylformimino-5-aminoimidazole carboxamide ribotide isomerase: AArc1_0380.
5) N-(5'-Phospho-D-1'-ribulosylformimino)-5-amino-1-(5''-phospho-D-ribosyl)-4-imidazolecarboxamide => D-erythro-1-(Imidazol-4-yl)glycerol 3-phosphate. N-(5'-Phospho-D-1'-ribulosylformimino)-5-amino-1-(5''-phospho-D-ribosyl)-4-imidazolecarboxamide + L-Glutamine <=> D-erythro-1-(Imidazol-4-yl)glycerol 3-phosphate + 1-(5'-Phosphoribosyl)-5-amino-4-imidazolecarboxamide + L-Glutamate (R04558, EC 4.3.2.10). Catalysed by imidazole glycerol-phosphate synthase subunit HisF: AArc1_1799; imidazole glycerol-phosphate synthase subunit HisH: AArc1_0559.
6) D-erythro-1-(Imidazol-4-yl)glycerol 3-phosphate => 3-(Imidazol-4-yl)-2-oxopropyl phosphate. D-erythro-1-(Imidazol-4-yl)glycerol 3-phosphate <=> 3-(Imidazol-4-yl)-2-oxopropyl phosphate + H2O (R03457, EC 4.2.1.19). Catalysed by imidazoleglycerol-phosphate dehydratase: AArc1_0383.
7) 3-(Imidazol-4-yl)-2-oxopropyl phosphate <=> L-Histidinol phosphate. L-Histidinol phosphate + 2-Oxoglutarate <=> 3-(Imidazol-4-yl)-2-oxopropyl phosphate + L-Glutamate (R03243, EC 2.6.1.9). Catalysed by histidinol-phosphate aminotransferase: AArc1_1441.
8) L-Histidinol phosphate => L-Histidinol. L-Histidinol phosphate + H2O <=> L-Histidinol + Orthophosphate (R03013, EC 3.1.3.15). Catalysed by histidinol-phosphatase (PHP family): AArc1_2079.
9) L-Histidinol => L-Histidinal. L-Histidinol + NAD+ <=> L-Histidinal + NADH + H+ (R03012, EC 1.1.1.23). Catalysed by histidinol dehydrogenase: AArc1_1737.
10) L-Histidinal => L-Histidine. L-Histidinal + H2O + NAD+ <=> L-Histidine + NADH + H+ (R01163, EC 1.1.1.23). Catalysed by histidinol dehydrogenase: AArc1_1737.

Histidine degradation, histidine => N-formiminoglutamate => glutamate (module M00045, complete in this genome):
1) L-Histidine => Urocanate. L-Histidine <=> Urocanate + Ammonia (R01168, EC 4.3.1.3). Catalysed by histidine ammonia-lyase: AArc1_2500.
2) Urocanate => 4-Imidazolone-5-propanoate. 4-Imidazolone-5-propanoate <=> Urocanate + H2O (R02914, EC 4.2.1.49). Catalysed by urocanate hydratase: AArc1_2497.
3) 4-Imidazolone-5-propanoate => N-Formimino-L-glutamate. 4-Imidazolone-5-propanoate + H2O <=> N-Formimino-L-glutamate (R02288, EC 3.5.2.7). Catalysed by imidazolonepropionase: AArc1_2499.
4) N-Formimino-L-glutamate => N-Formyl-L-glutamate. Reaction R02286. No gene is listed for this step.
5) N-Formyl-L-glutamate => L-Glutamate. Reaction R00525. No gene is listed for this step.
- Alternative to steps 4-5: N-Formimino-L-glutamate => L-Glutamate. N-Formimino-L-glutamate + H2O <=> L-Glutamate + Formamide (R02285, EC 3.5.3.8). Catalysed by formiminoglutamase: AArc1_2498.

Further reactions:
- Imidazole-4-acetaldehyde => Imidazole-4-acetate. Imidazole-4-acetaldehyde + NAD+ + H2O <=> Imidazole-4-acetate + NADH + H+ (R04065, EC 1.2.1.3). Catalysed by aldehyde dehydrogenase (NAD+): AArc1_2485.
- N-Methylhistamine => Methylimidazole acetaldehyde. N-Methylhistamine + H2O + Oxygen <=> Methylimidazole acetaldehyde + Ammonia + Hydrogen peroxide (R04674, EC 1.4.3.4). Catalysed by monoamine oxidase: AArc1_2603.

Modules complete in this genome:
- Histidine biosynthesis, PRPP => histidine (M00026)
- Histidine degradation, histidine => N-formiminoglutamate => glutamate (M00045)
